A KEGG organism pathway
Organism: Pyrus x bretschneideri (Chinese white pear) (Eukaryotes > Plants > Eudicots > Rose family) (part 1 of 5)
Projected from a reference pathway through KEGG orthologs, so not all of it need apply to this organism.

Reaction sequence 1 (genes listed for only part of it)
Step 1: (9Z,12Z,15Z)-Octadecatrienoic acid <=> 13(S)-HPOT. (9Z,12Z,15Z)-Octadecatrienoic acid + Oxygen <=> 13(S)-HPOT (R07869, EC 1.13.11.12). Catalysed by lipoxygenase: 103931981, 103940836, 103940837, 103941411, 103945829, 103949566, 103949909, 103954602, 103954616, 103954903, 103954907.
Step 2: 13(S)-HPOT <=> (9Z,15Z)-(13S)-12,13-Epoxyoctadeca-9,11,15-trienoic acid. 13(S)-HPOT <=> (9Z,15Z)-(13S)-12,13-Epoxyoctadeca-9,11,15-trienoic acid + H2O (R07863, EC 4.2.1.92). Catalysed by hydroperoxide dehydratase: 103930300, 103937560, 103940995, 103942464, 103954131, 103955456.
Step 3: (9Z,15Z)-(13S)-12,13-Epoxyoctadeca-9,11,15-trienoic acid <=> (9S,13S,15Z)-12-Oxophyto-10,15-dienoate (R03402, EC 5.3.99.6). Catalysed by allene oxide cyclase: 103929185, 103947146, 103947801.
Step 4: (9S,13S,15Z)-12-Oxophyto-10,15-dienoate <=> (9S,13S,15Z)-12-Oxo-10,11-dihydrophyto-15-enoate. (9S,13S,15Z)-12-Oxo-10,11-dihydrophyto-15-enoate + NADP+ <=> (9S,13S,15Z)-12-Oxophyto-10,15-dienoate + NADPH + H+ (R03401, EC 1.3.1.42). Catalysed by 12-oxophytodienoic acid reductase: 103929738, 103932863, 103951930, 103952510, 103952513, 103952514, 103952516, 103952517, 103952519, 103952520, 103952521, 103952523, 103952601, 103967564, 108867616.
Step 5: (9S,13S,15Z)-12-Oxo-10,11-dihydrophyto-15-enoate <=> OPC8-CoA. ATP + (9S,13S,15Z)-12-Oxo-10,11-dihydrophyto-15-enoate + CoA <=> AMP + Diphosphate + OPC8-CoA (R07887, EC 6.2.1.-). Catalysed by OPC-8:0 CoA ligase 1: 103927137, 103937856, 103938373, 103941760, 103941762, 103951755.
Step 6: OPC8-CoA <=> trans-2-Enoyl-OPC8-CoA. OPC8-CoA + FAD <=> trans-2-Enoyl-OPC8-CoA + FADH2 (R07888, EC 1.3.3.6). Catalysed by acyl-CoA oxidase: 103936080, 103936085, 103937274, 103942141, 103945444, 103956148, 103966317, 103967012, 103967278.
Step 7: trans-2-Enoyl-OPC8-CoA <=> 3-Oxo-OPC8-CoA. 3-Hydroxy-OPC8-CoA <=> trans-2-Enoyl-OPC8-CoA + H2O (R07889, EC 4.2.1.17). Catalysed by enoyl-CoA hydratase/3-hydroxyacyl-CoA dehydrogenase: 103943676, 103960685, 103962984. Alternatively: 3-Hydroxy-OPC8-CoA + NAD+ <=> 3-Oxo-OPC8-CoA + NADH + H+ (R07890, EC 1.1.1.211, 1.1.1.35). Catalysed by enoyl-CoA hydratase/3-hydroxyacyl-CoA dehydrogenase: 103943676, 103960685, 103962984.
Step 8: 3-Oxo-OPC8-CoA <=> OPC6-CoA. OPC6-CoA + Acetyl-CoA <=> CoA + 3-Oxo-OPC8-CoA (R07891, EC 2.3.1.16). Catalysed by acetyl-CoA acyltransferase 1: 103928686, 103928700, 103960456, 103965062.
Step 9: OPC6-CoA <=> trans-2-Enoyl-OPC6-CoA. OPC6-CoA + FAD <=> trans-2-Enoyl-OPC6-CoA + FADH2 (R07892, EC 1.3.3.6). Catalysed by acyl-CoA oxidase: 103936080, 103936085, 103937274, 103942141, 103945444, 103956148, 103966317, 103967012, 103967278.
Step 10: trans-2-Enoyl-OPC6-CoA <=> 3-Oxo-OPC6-CoA. 3-Hydroxy-OPC6-CoA <=> trans-2-Enoyl-OPC6-CoA + H2O (R07893, EC 4.2.1.17). Catalysed by enoyl-CoA hydratase/3-hydroxyacyl-CoA dehydrogenase: 103943676, 103960685, 103962984. Alternatively: 3-Hydroxy-OPC6-CoA + NAD+ <=> 3-Oxo-OPC6-CoA + NADH + H+ (R07894, EC 1.1.1.211, 1.1.1.35). Catalysed by enoyl-CoA hydratase/3-hydroxyacyl-CoA dehydrogenase: 103943676, 103960685, 103962984.
Step 11: 3-Oxo-OPC6-CoA <=> OPC4-CoA. OPC4-CoA + Acetyl-CoA <=> CoA + 3-Oxo-OPC6-CoA (R07895, EC 2.3.1.16). Catalysed by acetyl-CoA acyltransferase 1: 103928686, 103928700, 103960456, 103965062.
Step 12: OPC4-CoA <=> trans-2-Enoyl-OPC4-CoA. OPC4-CoA + FAD <=> trans-2-Enoyl-OPC4-CoA + FADH2 (R07896, EC 1.3.3.6). Catalysed by acyl-CoA oxidase: 103936080, 103936085, 103937274, 103942141, 103945444, 103956148, 103966317, 103967012, 103967278.
Step 13: trans-2-Enoyl-OPC4-CoA <=> 3-Oxo-OPC4-CoA. 3-Hydroxy-OPC4-CoA <=> trans-2-Enoyl-OPC4-CoA + H2O (R07897, EC 4.2.1.17). Catalysed by enoyl-CoA hydratase/3-hydroxyacyl-CoA dehydrogenase: 103943676, 103960685, 103962984. Alternatively: 3-Hydroxy-OPC4-CoA + NAD+ <=> 3-Oxo-OPC4-CoA + NADH + H+ (R07898, EC 1.1.1.211, 1.1.1.35). Catalysed by enoyl-CoA hydratase/3-hydroxyacyl-CoA dehydrogenase: 103943676, 103960685, 103962984.
Step 14: 3-Oxo-OPC4-CoA <=> (+)-7-Isojasmonic acid CoA. (+)-7-Isojasmonic acid CoA + Acetyl-CoA <=> CoA + 3-Oxo-OPC4-CoA (R07899, EC 2.3.1.16). Catalysed by acetyl-CoA acyltransferase 1: 103928686, 103928700, 103960456, 103965062.
Step 15: (+)-7-Isojasmonic acid CoA => (+)-7-Isojasmonic acid. Reaction R07902. No gene is listed for this step.

Reaction sequence 2 (genes listed for only part of it)
Step 1: L-Phenylalanine <=> trans-Cinnamate. L-Phenylalanine <=> trans-Cinnamate + Ammonia (R00697, EC 4.3.1.24). Catalysed by phenylalanine ammonia-lyase: 103934948, 103956742, 103962533.
Step 2: trans-Cinnamate <=> 4-Coumarate. trans-Cinnamate + [Reduced NADPH---hemoprotein reductase] + Oxygen <=> 4-Coumarate + [Oxidized NADPH---hemoprotein reductase] + H2O (R02253, EC 1.14.14.91). Catalysed by trans-cinnamate 4-monooxygenase: 103945990, 103945999, 103963306.
Step 3: New starting compound: L-Tyrosine <=> 4-Coumarate. Reaction R00737. No gene is listed for this step.
Step 4: 4-Coumarate <=> p-Coumaroyl-CoA. ATP + 4-Coumarate + CoA <=> AMP + Diphosphate + p-Coumaroyl-CoA (R01616, EC 6.2.1.12). Catalysed by 4-coumarate--CoA ligase: 103927375, 103928538, 103928616, 103929133, 103937530, 103939486, 103943288, 103945464, 103947702, 103949908, 103950040, 103950104, 103951504, 4CL (103960242), 103961503.
Step 5: p-Coumaroyl-CoA <=> 4-Hydroxycinnamyl aldehyde. 4-Hydroxycinnamyl aldehyde + CoA + NADP+ <=> p-Coumaroyl-CoA + NADPH + H+ (R01615, EC 1.2.1.44). Catalysed by cinnamoyl-CoA reductase: 103945355, 103945358, 108867111.
Step 6: 4-Hydroxycinnamyl aldehyde <=> 4-Coumaryl alcohol. 4-Hydroxycinnamyl aldehyde + NADPH + H+ <=> 4-Coumaryl alcohol + NADP+ (R07437, EC 1.1.1.195). Catalysed by cinnamyl-alcohol dehydrogenase: 103927518, 103928508, 103928512, 103942027, 103951782, 103951785, 103951786, 103951787, 103951790, 103951791, 103951816, 103962668; cinnamyl-alcohol dehydrogenase: 103945067, 103945219, 103952345, 103952347, 103952349.
Step 7: From the product of step 4: p-Coumaroyl-CoA <=> 4-Coumaroylshikimate. p-Coumaroyl-CoA + Shikimate <=> CoA + 4-Coumaroylshikimate (R02416, EC 2.3.1.133). Catalysed by shikimate O-hydroxycinnamoyltransferase: 103934740, 103934745, 103945376, HCT3 (103945380), 103948996, 103949358, 103949878, 103951832, 103955102, 103955861, 103955862, 103955880, 103960622, 103960633, 103964288.
Step 8: 4-Coumaroylshikimate <=> 5-O-Caffeoylshikimic acid. 4-Coumaroylshikimate + [Reduced NADPH---hemoprotein reductase] + Oxygen <=> 5-O-Caffeoylshikimic acid + [Oxidized NADPH---hemoprotein reductase] + H2O (R06582, EC 1.14.14.96). Catalysed by 5-O-(4-coumaroyl)-D-quinate 3'-monooxygenase: 103944996, 103944997, 103944999, 103946365, 103946366.
Step 9: 5-O-Caffeoylshikimic acid <=> Caffeoyl-CoA. 5-O-Caffeoylshikimic acid + CoA <=> Caffeoyl-CoA + Shikimate (R07433, EC 2.3.1.133). Catalysed by shikimate O-hydroxycinnamoyltransferase: 103934740, 103934745, 103945376, HCT3, 103948996, 103949358, 103949878, 103951832, 103955102, 103955861, 103955862, 103955880, 103960622, 103960633, 103964288.
Step 10: Caffeoyl-CoA <=> Feruloyl-CoA. S-Adenosyl-L-methionine + Caffeoyl-CoA <=> S-Adenosyl-L-homocysteine + Feruloyl-CoA (R01942, EC 2.1.1.104). Catalysed by caffeoyl-CoA O-methyltransferase: 103933993, 103936907, 103936908.
Step 11: Feruloyl-CoA <=> Coniferyl aldehyde. Coniferyl aldehyde + CoA + NADP+ <=> Feruloyl-CoA + NADPH + H+ (R02193, EC 1.2.1.44). Catalysed by cinnamoyl-CoA reductase: 103945355, 103945358, 108867111.
Step 12: Coniferyl aldehyde <=> Coniferyl alcohol. Coniferyl alcohol + NADP+ <=> Coniferyl aldehyde + NADPH + H+ (R02593, EC 1.1.1.195). Catalysed by cinnamyl-alcohol dehydrogenase: 103927518, 103928508, 103928512, 103942027, 103951782, 103951785, 103951786, 103951787, 103951790, 103951791, 103951816, 103962668; cinnamyl-alcohol dehydrogenase: 103945067, 103945219, 103952345, 103952347, 103952349.
Step 13: From the product of step 11: Coniferyl aldehyde <=> 5-Hydroxyconiferaldehyde. Coniferyl aldehyde + NADPH + H+ + Oxygen <=> 5-Hydroxyconiferaldehyde + NADP+ + H2O (R06572, EC 1.14.13.-). Catalysed by ferulate-5-hydroxylase: 103930975, 103938031, 103966736, 103966927.
Step 14: 5-Hydroxyconiferaldehyde <=> Sinapoyl aldehyde. 5-Hydroxyconiferaldehyde + S-Adenosyl-L-methionine <=> Sinapoyl aldehyde + S-Adenosyl-L-homocysteine (R06576, EC 2.1.1.68). Catalysed by caffeic acid 3-O-methyltransferase / acetylserotonin O-methyltransferase / flavone 3'-O-methyltransferase: 103927980, 103927981, 103927983, 103935025, 103935026, 103943352, 103943506, 103951568, 103951571, 103951572, 103951578, 103956347.
Step 15: Sinapoyl aldehyde <=> Sinapyl alcohol. Sinapyl alcohol + NADP+ <=> Sinapoyl aldehyde + NADPH + H+ (R03918, EC 1.1.1.195). Catalysed by cinnamyl-alcohol dehydrogenase: 103927518, 103928508, 103928512, 103942027, 103951782, 103951785, 103951786, 103951787, 103951790, 103951791, 103951816, 103962668; cinnamyl-alcohol dehydrogenase: 103945067, 103945219, 103952345, 103952347, 103952349.

Reaction sequence 3
Step 1: Phytyl diphosphate + Homogentisate <=> 2-Methyl-6-phytylquinol. Phytyl diphosphate + Homogentisate <=> 2-Methyl-6-phytylquinol + Diphosphate + CO2 (R07500, EC 2.5.1.115). Catalysed by homogentisate phytyltransferase / homogentisate geranylgeranyltransferase: 103934858.
Step 2: 2-Methyl-6-phytylquinol <=> 2,3-Dimethyl-5-phytylquinol. 2-Methyl-6-phytylquinol + S-Adenosyl-L-methionine <=> 2,3-Dimethyl-5-phytylquinol + S-Adenosyl-L-homocysteine (R07501, EC 2.1.1.295). Catalysed by MPBQ/MSBQ methyltransferase: 103929764, 103960081, 103964755.
Step 3: 2,3-Dimethyl-5-phytylquinol <=> gamma-Tocopherol (R07502, EC 5.5.1.24). Catalysed by tocopherol cyclase: 103937837, 103957110, 103957461.
Step 4: gamma-Tocopherol <=> alpha-Tocopherol. S-Adenosyl-L-methionine + gamma-Tocopherol <=> S-Adenosyl-L-homocysteine + alpha-Tocopherol (R07236, EC 2.1.1.95). Catalysed by tocopherol O-methyltransferase: 103942764, 103944307, 103955170.
Step 5: From the product of step 1: 2-Methyl-6-phytylquinol <=> delta-Tocopherol (R07503, EC 5.5.1.24). Catalysed by tocopherol cyclase: 103937837, 103957110, 103957461.
Step 6: delta-Tocopherol <=> beta-Tocopherol. delta-Tocopherol + S-Adenosyl-L-methionine <=> beta-Tocopherol + S-Adenosyl-L-homocysteine (R07504, EC 2.1.1.95). Catalysed by tocopherol O-methyltransferase: 103942764, 103944307, 103955170.
Step 7: From the substrate of step 1: Geranylgeranyl diphosphate + Homogentisate <=> 6-Geranylgeranyl-2-methylbenzene-1,4-diol. Geranylgeranyl diphosphate + Homogentisate <=> Diphosphate + 6-Geranylgeranyl-2-methylbenzene-1,4-diol + CO2 (R10708, EC 2.5.1.116). Catalysed by homogentisate phytyltransferase / homogentisate geranylgeranyltransferase: 103934858.
Step 8: 6-Geranylgeranyl-2-methylbenzene-1,4-diol <=> 6-Geranylgeranyl-2,3-dimethylbenzene-1,4-diol. S-Adenosyl-L-methionine + 6-Geranylgeranyl-2-methylbenzene-1,4-diol <=> S-Adenosyl-L-homocysteine + 6-Geranylgeranyl-2,3-dimethylbenzene-1,4-diol (R10710, EC 2.1.1.295). Catalysed by MPBQ/MSBQ methyltransferase: 103929764, 103960081, 103964755.
Step 9: 6-Geranylgeranyl-2,3-dimethylbenzene-1,4-diol <=> gamma-Tocotrienol. gamma-Tocotrienol <=> 6-Geranylgeranyl-2,3-dimethylbenzene-1,4-diol (R10624, EC 5.5.1.24). Catalysed by tocopherol cyclase: 103937837, 103957110, 103957461.
Step 10: gamma-Tocotrienol <=> alpha-Tocotrienol. S-Adenosyl-L-methionine + gamma-Tocotrienol <=> S-Adenosyl-L-homocysteine + alpha-Tocotrienol (R10491, EC 2.1.1.95). Catalysed by tocopherol O-methyltransferase: 103942764, 103944307, 103955170.
Step 11: From the product of step 7: 6-Geranylgeranyl-2-methylbenzene-1,4-diol <=> delta-Tocotrienol. delta-Tocotrienol <=> 6-Geranylgeranyl-2-methylbenzene-1,4-diol (R10623, EC 5.5.1.24). Catalysed by tocopherol cyclase: 103937837, 103957110, 103957461.
Step 12: delta-Tocotrienol <=> beta-Tocotrienol. S-Adenosyl-L-methionine + delta-Tocotrienol <=> S-Adenosyl-L-homocysteine + beta-Tocotrienol (R10492, EC 2.1.1.95). Catalysed by tocopherol O-methyltransferase: 103942764, 103944307, 103955170.

Reaction sequence 4 (genes listed for only part of it)
Step 1: Geranylgeranyl diphosphate <=> Prephytoene diphosphate. 2 Geranylgeranyl diphosphate <=> Diphosphate + Prephytoene diphosphate (R02065, EC 2.5.1.32). Catalysed by 15-cis-phytoene synthase: 103933882, 103947408, 103954085, 103964329, 103965679.
Step 2: Prephytoene diphosphate <=> 15-cis-Phytoene. Prephytoene diphosphate <=> Diphosphate + 15-cis-Phytoene (R04218, EC 2.5.1.32). Catalysed by 15-cis-phytoene synthase: 103933882, 103947408, 103954085, 103964329, 103965679.
Step 3: 15-cis-Phytoene <=> 15,9'-dicis-Phytofluene. 15-cis-Phytoene + Plastoquinone <=> 15,9'-dicis-Phytofluene + Plastoquinol (R09653, EC 1.3.5.5). Catalysed by 15-cis-phytoene desaturase: 103960366.
Step 4: 15,9'-dicis-Phytofluene <=> 9,15,9'-tricis-zeta-Carotene. 15,9'-dicis-Phytofluene + Plastoquinone <=> 9,15,9'-tricis-zeta-Carotene + Plastoquinol (R09654, EC 1.3.5.5). Catalysed by 15-cis-phytoene desaturase: 103960366.
Step 5: 9,15,9'-tricis-zeta-Carotene <=> 9,9'-dicis-zeta-Carotene (R09655, EC 5.2.1.12). Catalysed by zeta-carotene isomerase: 103960405.
Step 6: 9,9'-dicis-zeta-Carotene <=> 7,9,9'-tricis-Neurosporene. 9,9'-dicis-zeta-Carotene + Quinone <=> 7,9,9'-tricis-Neurosporene + Hydroquinone (R09656, EC 1.3.5.6). Catalysed by zeta-carotene desaturase: 103954429.
Step 7: 7,9,9'-tricis-Neurosporene <=> 7,9,7',9'-tetracis-Lycopene. 7,9,9'-tricis-Neurosporene + Quinone <=> 7,9,7',9'-tetracis-Lycopene + Hydroquinone (R09658, EC 1.3.5.6). Catalysed by zeta-carotene desaturase: 103954429.
Step 8: 7,9,7',9'-tetracis-Lycopene <=> Lycopene (R07512, EC 5.2.1.13). Catalysed by prolycopene isomerase: 103940205.
Step 9: From the product of step 2: 15-cis-Phytoene <=> all-trans-Phytofluene. Reaction R09692. No gene is listed for this step.
Step 10: all-trans-Phytofluene <=> all-trans-zeta-Carotene. all-trans-Phytofluene + Acceptor <=> all-trans-zeta-Carotene + Reduced acceptor (R04787, EC 1.3.5.5). Catalysed by 15-cis-phytoene desaturase: 103960366.
Step 11: all-trans-zeta-Carotene <=> all-trans-Neurosporene. all-trans-zeta-Carotene + Reduced acceptor + Oxygen <=> all-trans-Neurosporene + 2 H2O + Acceptor (R04798, EC 1.3.5.6). Catalysed by zeta-carotene desaturase: 103954429.
Step 12: all-trans-Neurosporene <=> Lycopene. all-trans-Neurosporene + Reduced acceptor + Oxygen <=> Lycopene + Acceptor + 2 H2O (R04800, EC 1.3.5.6). Catalysed by zeta-carotene desaturase: 103954429.

Reaction sequence 5
Step 1: Pyruvate <=> (S)-2-Acetolactate. (S)-2-Acetolactate + CO2 <=> 2 Pyruvate (R00226, EC 2.2.1.6). Catalysed by acetolactate synthase I/II/III large subunit: 103951139, 103962479; acetolactate synthase I/III small subunit: 103943128, 103944232, 103956032.
Step 2: (S)-2-Acetolactate <=> 3-Hydroxy-3-methyl-2-oxobutanoic acid (R05071, EC 1.1.1.86). Catalysed by ketol-acid reductoisomerase: 103945422, 103945433, 103947921.
Step 3: 3-Hydroxy-3-methyl-2-oxobutanoic acid <=> (R)-2,3-Dihydroxy-3-methylbutanoate. (R)-2,3-Dihydroxy-3-methylbutanoate + NADP+ <=> 3-Hydroxy-3-methyl-2-oxobutanoic acid + NADPH + H+ (R04440, EC 1.1.1.86). Catalysed by ketol-acid reductoisomerase: 103945422, 103945433, 103947921.
  Alternative to steps 2-3: (S)-2-Acetolactate => (R)-2,3-Dihydroxy-3-methylbutanoate. (R)-2,3-Dihydroxy-3-methylbutanoate + NADP+ <=> (S)-2-Acetolactate + NADPH + H+ (R04439, EC 1.1.1.86). Catalysed by ketol-acid reductoisomerase: 103945422, 103945433, 103947921.
Step 4: (R)-2,3-Dihydroxy-3-methylbutanoate <=> 3-Methyl-2-oxobutanoic acid. (R)-2,3-Dihydroxy-3-methylbutanoate <=> 3-Methyl-2-oxobutanoic acid + H2O (R04441, EC 4.2.1.9). Catalysed by dihydroxy-acid dehydratase: 103965059.
Step 5: 3-Methyl-2-oxobutanoic acid <=> L-Valine. L-Valine + 2-Oxoglutarate <=> 3-Methyl-2-oxobutanoic acid + L-Glutamate (R01214, EC 2.6.1.42). Catalysed by branched-chain amino acid aminotransferase: 103929662, 103931259, 103934180, 103934193, 103934343, 103938255, 103951662, 103951671, 103967066, 103967076, 103967077.
Step 6: New starting compound: 2-Oxobutanoate <=> (S)-2-Aceto-2-hydroxybutanoate. Pyruvate + 2-Oxobutanoate <=> (S)-2-Aceto-2-hydroxybutanoate + CO2 (R08648, EC 2.2.1.6). Catalysed by acetolactate synthase I/II/III large subunit: 103951139, 103962479; acetolactate synthase I/III small subunit: 103943128, 103944232, 103956032.
Step 7: (S)-2-Aceto-2-hydroxybutanoate <=> (R)-3-Hydroxy-3-methyl-2-oxopentanoate (R05069, EC 1.1.1.86). Catalysed by ketol-acid reductoisomerase: 103945422, 103945433, 103947921.
Step 8: (R)-3-Hydroxy-3-methyl-2-oxopentanoate <=> (R)-2,3-Dihydroxy-3-methylpentanoate. (R)-2,3-Dihydroxy-3-methylpentanoate + NADP+ <=> (R)-3-Hydroxy-3-methyl-2-oxopentanoate + NADPH + H+ (R05068, EC 1.1.1.86). Catalysed by ketol-acid reductoisomerase: 103945422, 103945433, 103947921.
Step 9: (R)-2,3-Dihydroxy-3-methylpentanoate <=> (S)-3-Methyl-2-oxopentanoic acid. (R)-2,3-Dihydroxy-3-methylpentanoate <=> (S)-3-Methyl-2-oxopentanoic acid + H2O (R05070, EC 4.2.1.9). Catalysed by dihydroxy-acid dehydratase: 103965059.
Step 10: (S)-3-Methyl-2-oxopentanoic acid <=> L-Isoleucine. L-Isoleucine + 2-Oxoglutarate <=> (S)-3-Methyl-2-oxopentanoic acid + L-Glutamate (R02199, EC 2.6.1.42). Catalysed by branched-chain amino acid aminotransferase: 103929662, 103931259, 103934180, 103934193, 103934343, 103938255, 103951662, 103951671, 103967066, 103967076, 103967077.

Reaction sequence 6
Step 1: 5-Phospho-alpha-D-ribose 1-diphosphate <=> 1-(5-Phospho-D-ribosyl)-ATP. 1-(5-Phospho-D-ribosyl)-ATP + Diphosphate <=> ATP + 5-Phospho-alpha-D-ribose 1-diphosphate (R01071, EC 2.4.2.17). Catalysed by ATP phosphoribosyltransferase: 103934810, 103951123, 103957900.
Step 2: 1-(5-Phospho-D-ribosyl)-ATP <=> Phosphoribosyl-AMP. 1-(5-Phospho-D-ribosyl)-ATP + H2O <=> Phosphoribosyl-AMP + Diphosphate (R04035, EC 3.6.1.31). Catalysed by phosphoribosyl-AMP cyclohydrolase / phosphoribosyl-ATP pyrophosphohydrolase: 103930643, 103934311, 103948885.
Step 3: Phosphoribosyl-AMP <=> 5-(5-Phospho-D-ribosylaminoformimino)-1-(5-phosphoribosyl)-imidazole-4-carboxamide. Phosphoribosyl-AMP + H2O <=> 5-(5-Phospho-D-ribosylaminoformimino)-1-(5-phosphoribosyl)-imidazole-4-carboxamide (R04037, EC 3.5.4.19). Catalysed by phosphoribosyl-AMP cyclohydrolase / phosphoribosyl-ATP pyrophosphohydrolase: 103930643, 103934311, 103948885.
Step 4: 5-(5-Phospho-D-ribosylaminoformimino)-1-(5-phosphoribosyl)-imidazole-4-carboxamide <=> N-(5'-Phospho-D-1'-ribulosylformimino)-5-amino-1-(5''-phospho-D-ribosyl)-4-imidazolecarboxamide (R04640, EC 5.3.1.16). Catalysed by phosphoribosylformimino-5-aminoimidazole carboxamide ribotide isomerase: 103929466, 103963608.
Step 5: N-(5'-Phospho-D-1'-ribulosylformimino)-5-amino-1-(5''-phospho-D-ribosyl)-4-imidazolecarboxamide <=> D-erythro-1-(Imidazol-4-yl)glycerol 3-phosphate. N-(5'-Phospho-D-1'-ribulosylformimino)-5-amino-1-(5''-phospho-D-ribosyl)-4-imidazolecarboxamide + L-Glutamine <=> D-erythro-1-(Imidazol-4-yl)glycerol 3-phosphate + 1-(5'-Phosphoribosyl)-5-amino-4-imidazolecarboxamide + L-Glutamate (R04558, EC 4.3.2.10). Catalysed by imidazole glycerol-phosphate synthase: 103951387.
Step 6: D-erythro-1-(Imidazol-4-yl)glycerol 3-phosphate <=> 3-(Imidazol-4-yl)-2-oxopropyl phosphate. D-erythro-1-(Imidazol-4-yl)glycerol 3-phosphate <=> 3-(Imidazol-4-yl)-2-oxopropyl phosphate + H2O (R03457, EC 4.2.1.19). Catalysed by imidazoleglycerol-phosphate dehydratase: 103935987, 103959220.
Step 7: 3-(Imidazol-4-yl)-2-oxopropyl phosphate <=> L-Histidinol phosphate. L-Histidinol phosphate + 2-Oxoglutarate <=> 3-(Imidazol-4-yl)-2-oxopropyl phosphate + L-Glutamate (R03243, EC 2.6.1.9). Catalysed by histidinol-phosphate aminotransferase: 103944280, 103955216, 103956391, 103963645.
Step 8: L-Histidinol phosphate <=> L-Histidinol. L-Histidinol phosphate + H2O <=> L-Histidinol + Orthophosphate (R03013, EC 3.1.3.15). Catalysed by inositol-phosphate phosphatase / L-galactose 1-phosphate phosphatase / histidinol-phosphatase: 103939855, 103962046.
Step 9: L-Histidinol <=> L-Histidinal. L-Histidinol + NAD+ <=> L-Histidinal + NADH + H+ (R03012, EC 1.1.1.23). Catalysed by histidinol dehydrogenase: 103952361.
Step 10: L-Histidinal <=> L-Histidine. L-Histidinal + H2O + NAD+ <=> L-Histidine + NADH + H+ (R01163, EC 1.1.1.23). Catalysed by histidinol dehydrogenase: 103952361.

Reaction sequence 7
Step 1: GTP <=> 2,5-Diamino-6-(5-phospho-D-ribosylamino)pyrimidin-4(3H)-one. GTP + 4 H2O <=> Formate + 2,5-Diamino-6-(5-phospho-D-ribosylamino)pyrimidin-4(3H)-one + 2 Orthophosphate (R00425, EC 3.5.4.25). Catalysed by 3,4-dihydroxy 2-butanone 4-phosphate synthase / GTP cyclohydrolase II: 103929052, 103948948, 103955643.
Step 2: 2,5-Diamino-6-(5-phospho-D-ribosylamino)pyrimidin-4(3H)-one <=> 5-Amino-6-(5'-phosphoribosylamino)uracil. 2,5-Diamino-6-(5-phospho-D-ribosylamino)pyrimidin-4(3H)-one + H2O <=> 5-Amino-6-(5'-phosphoribosylamino)uracil + Ammonia (R03459, EC 3.5.4.26). Catalysed by diaminohydroxyphosphoribosylaminopyrimidine deaminase / 5-amino-6-(5-phosphoribosylamino)uracil reductase: 103929370, 103932495, 103965507.
Step 3: 5-Amino-6-(5'-phosphoribosylamino)uracil <=> 5-Amino-6-(5'-phospho-D-ribitylamino)uracil. 5-Amino-6-(5'-phospho-D-ribitylamino)uracil + NADP+ <=> 5-Amino-6-(5'-phosphoribosylamino)uracil + NADPH + H+ (R03458, EC 1.1.1.193). Catalysed by diaminohydroxyphosphoribosylaminopyrimidine deaminase / 5-amino-6-(5-phosphoribosylamino)uracil reductase: 103929370, 103932495, 103965507.
Step 4: 5-Amino-6-(5'-phospho-D-ribitylamino)uracil <=> 5-Amino-6-(1-D-ribitylamino)uracil. 5-Amino-6-(5'-phospho-D-ribitylamino)uracil + H2O <=> 5-Amino-6-(1-D-ribitylamino)uracil + Orthophosphate (R07280, EC 3.1.3.104). Catalysed by FMN hydrolase / 5-amino-6-(5-phospho-D-ribitylamino)uracil phosphatase: 103930384, 103938547; 5-amino-6-(5-phospho-D-ribitylamino)uracil phosphatase: 103954844, 103954846, 103954849.
Step 5: New starting compound: D-Ribulose 5-phosphate <=> L-3,4-Dihydroxybutan-2-one 4-phosphate. D-Ribulose 5-phosphate <=> L-3,4-Dihydroxybutan-2-one 4-phosphate + Formate (R07281, EC 4.1.99.12). Catalysed by 3,4-dihydroxy 2-butanone 4-phosphate synthase / GTP cyclohydrolase II: 103929052, 103948948, 103955643.
Step 6: 5-Amino-6-(1-D-ribitylamino)uracil + L-3,4-Dihydroxybutan-2-one 4-phosphate <=> 6,7-Dimethyl-8-(D-ribityl)lumazine. 5-Amino-6-(1-D-ribitylamino)uracil + L-3,4-Dihydroxybutan-2-one 4-phosphate <=> 6,7-Dimethyl-8-(D-ribityl)lumazine + 2 H2O + Orthophosphate (R04457, EC 2.5.1.78). Catalysed by 6,7-dimethyl-8-ribityllumazine synthase: 103935620.
Step 7: 6,7-Dimethyl-8-(D-ribityl)lumazine <=> Riboflavin. 2 6,7-Dimethyl-8-(D-ribityl)lumazine <=> Riboflavin + 5-Amino-6-(1-D-ribitylamino)uracil (R00066, EC 2.5.1.9). Catalysed by riboflavin synthase: 103933999, 103948530, 103948553.
Step 8: Riboflavin <=> FMN. ATP + Riboflavin <=> ADP + FMN (R00549, EC 2.7.1.26). Catalysed by riboflavin kinase / FMN hydrolase: 103940056, 103945417, 103947927, 103964097.
Step 9: FMN <=> FAD. ATP + FMN <=> Diphosphate + FAD (R00161, EC 2.7.7.2). Catalysed by FAD synthetase: 103943227.

Reaction sequence 8
Step 1: L-Aspartate <=> 4-Phospho-L-aspartate. ATP + L-Aspartate <=> ADP + 4-Phospho-L-aspartate (R00480, EC 2.7.2.4). Catalysed by aspartate kinase: 103950412, 103966587; bifunctional aspartokinase / homoserine dehydrogenase 1: 103956555.
Step 2: 4-Phospho-L-aspartate <=> L-Aspartate 4-semialdehyde. L-Aspartate 4-semialdehyde + Orthophosphate + NADP+ <=> 4-Phospho-L-aspartate + NADPH + H+ (R02291, EC 1.2.1.11). Catalysed by aspartate-semialdehyde dehydrogenase: 103943087, 103947185.
Step 3: L-Aspartate 4-semialdehyde <=> (2S,4S)-4-Hydroxy-2,3,4,5-tetrahydrodipicolinate. L-Aspartate 4-semialdehyde + Pyruvate <=> (2S,4S)-4-Hydroxy-2,3,4,5-tetrahydrodipicolinate + H2O (R10147, EC 4.3.3.7). Catalysed by 4-hydroxy-tetrahydrodipicolinate synthase: 103967706.
Step 4: (2S,4S)-4-Hydroxy-2,3,4,5-tetrahydrodipicolinate <=> 2,3,4,5-Tetrahydrodipicolinate. 2,3,4,5-Tetrahydrodipicolinate + NAD+ + H2O <=> (2S,4S)-4-Hydroxy-2,3,4,5-tetrahydrodipicolinate + NADH + H+ (R04198, EC 1.17.1.8). Catalysed by 4-hydroxy-tetrahydrodipicolinate reductase: 103935621. Alternatively: 2,3,4,5-Tetrahydrodipicolinate + NADP+ + H2O <=> (2S,4S)-4-Hydroxy-2,3,4,5-tetrahydrodipicolinate + NADPH + H+ (R04199, EC 1.17.1.8). Catalysed by 4-hydroxy-tetrahydrodipicolinate reductase: 103935621.
Step 5: 2,3,4,5-Tetrahydrodipicolinate <=> LL-2,6-Diaminoheptanedioate. LL-2,6-Diaminoheptanedioate + 2-Oxoglutarate <=> 2,3,4,5-Tetrahydrodipicolinate + L-Glutamate + H2O (R07613, EC 2.6.1.83). Catalysed by LL-diaminopimelate aminotransferase: 103938251, 103952583, 103952609, 103967060, 103968032.
Step 6: LL-2,6-Diaminoheptanedioate <=> meso-2,6-Diaminoheptanedioate (R02735, EC 5.1.1.7). Catalysed by diaminopimelate epimerase: 103933567, 103963546.
Step 7: meso-2,6-Diaminoheptanedioate <=> L-Lysine. meso-2,6-Diaminoheptanedioate <=> L-Lysine + CO2 (R00451, EC 4.1.1.20). Catalysed by diaminopimelate decarboxylase: 103967123.

Reaction sequence 9
Step 1: D-Fructose 6-phosphate <=> D-Mannose 6-phosphate. D-Mannose 6-phosphate <=> D-Fructose 6-phosphate (R00772, EC 5.3.1.8). Catalysed by mannose-6-phosphate isomerase: 103934628, 103937460, 103947117, 103947741, 103948500.
Step 2: D-Mannose 6-phosphate <=> D-Mannose 1-phosphate (R01818, EC 5.4.2.8). Catalysed by phosphomannomutase: 103939494.
Step 3: D-Mannose 1-phosphate <=> GDP-mannose. GTP + D-Mannose 1-phosphate <=> Diphosphate + GDP-mannose (R00885, EC 2.7.7.13). Catalysed by mannose-1-phosphate guanylyltransferase: 103928465, 103935842, 103942926.
Step 4: GDP-mannose <=> GDP-L-galactose (R00889, EC 5.1.3.18). Catalysed by GDP-D-mannose 3', 5'-epimerase: 103954400.
Step 5: GDP-L-galactose <=> beta-L-Galactose 1-phosphate. GDP-L-galactose + D-Mannose 1-phosphate <=> beta-L-Galactose 1-phosphate + GDP-mannose (R07678, EC 2.7.7.69). Catalysed by GDP-L-galactose phosphorylase: 103936301, 103940897, 103941667, 103951401, 103952371.
Step 6: beta-L-Galactose 1-phosphate <=> L-Galactose. beta-L-Galactose 1-phosphate + H2O <=> L-Galactose + Orthophosphate (R07674, EC 3.1.3.93). Catalysed by inositol-phosphate phosphatase / L-galactose 1-phosphate phosphatase: 103936818, 103943393, 103963758; inositol-phosphate phosphatase / L-galactose 1-phosphate phosphatase / histidinol-phosphatase: 103939855, 103962046.
Step 7: L-Galactose <=> L-Galactono-1,4-lactone. L-Galactose + NAD+ <=> L-Galactono-1,4-lactone + NADH + H+ (R07675, EC 1.1.1.316). Catalysed by L-galactose dehydrogenase: 103938180.
Step 8: L-Galactono-1,4-lactone <=> Ascorbate. L-Galactono-1,4-lactone + 2 Ferricytochrome c <=> Ascorbate + 2 Ferrocytochrome c + 2 H+ (R00640, EC 1.3.2.3). Catalysed by L-galactono-1,4-lactone dehydrogenase: 103933975, 103940638.

Reaction sequence 10
Step 1: Geranylgeranyl diphosphate <=> ent-Copalyl diphosphate (R02068, EC 5.5.1.13). Catalysed by ent-copalyl diphosphate synthase: 103957280, 103960128.
Step 2: ent-Copalyl diphosphate <=> ent-Kaurene. ent-Copalyl diphosphate <=> ent-Kaurene + Diphosphate (R05092, EC 4.2.3.19). Catalysed by ent-kaurene synthase: 103932282, 103932630, 103937596.
Step 3: ent-Kaurene <=> Kaur-16-en-18-ol. ent-Kaurene + [Reduced NADPH---hemoprotein reductase] + Oxygen <=> Kaur-16-en-18-ol + [Oxidized NADPH---hemoprotein reductase] + H2O (R06291, EC 1.14.14.86). Catalysed by ent-kaurene oxidase: 103954018, 103955469, 108865311.
Step 4: Kaur-16-en-18-ol <=> Kaur-16-en-18-al. Kaur-16-en-18-ol + [Reduced NADPH---hemoprotein reductase] + Oxygen <=> Kaur-16-en-18-al + [Oxidized NADPH---hemoprotein reductase] + 2 H2O (R06292, EC 1.14.14.86). Catalysed by ent-kaurene oxidase: 103954018, 103955469, 108865311.
Step 5: Kaur-16-en-18-al <=> Kaur-16-en-18-oic acid. Kaur-16-en-18-al + [Reduced NADPH---hemoprotein reductase] + Oxygen <=> Kaur-16-en-18-oic acid + [Oxidized NADPH---hemoprotein reductase] + H2O (R06293, EC 1.14.14.86). Catalysed by ent-kaurene oxidase: 103954018, 103955469, 108865311.
Step 6: Kaur-16-en-18-oic acid <=> ent-7alpha-Hydroxykaur-16-en-19-oic acid. Kaur-16-en-18-oic acid + [Reduced NADPH---hemoprotein reductase] + Oxygen <=> ent-7alpha-Hydroxykaur-16-en-19-oic acid + [Oxidized NADPH---hemoprotein reductase] + H2O (R06294, EC 1.14.14.107). Catalysed by ent-kaurenoic acid monooxygenase: 103939254, 103962469, 103965514, 108868325.
Step 7: ent-7alpha-Hydroxykaur-16-en-19-oic acid <=> Gibberellin A12 aldehyde. ent-7alpha-Hydroxykaur-16-en-19-oic acid + [Reduced NADPH---hemoprotein reductase] + Oxygen <=> Gibberellin A12 aldehyde + [Oxidized NADPH---hemoprotein reductase] + 2 H2O (R06295, EC 1.14.14.107). Catalysed by ent-kaurenoic acid monooxygenase: 103939254, 103962469, 103965514, 108868325.
Step 8: Gibberellin A12 aldehyde <=> Gibberellin A12. Gibberellin A12 aldehyde + [Reduced NADPH---hemoprotein reductase] + Oxygen <=> Gibberellin A12 + [Oxidized NADPH---hemoprotein reductase] + H2O (R06297, EC 1.14.14.107). Catalysed by ent-kaurenoic acid monooxygenase: 103939254, 103962469, 103965514, 108868325.

Reaction sequence 11
Step 1: Gibberellin A12 <=> Gibberellin A15 open lactone. Gibberellin A12 + 2-Oxoglutarate + Oxygen <=> Gibberellin A15 open lactone + Succinate + CO2 (R06322, EC 1.14.11.12). Catalysed by gibberellin-44 dioxygenase: 103942611, 103957121, GA20OX2 (103960493).
Step 2: Gibberellin A15 open lactone <=> Gibberellin A24. Gibberellin A15 open lactone + 2-Oxoglutarate + Oxygen <=> Gibberellin A24 + Succinate + CO2 + H2O (R06323, EC 1.14.11.12). Catalysed by gibberellin-44 dioxygenase: 103942611, 103957121, GA20OX2.
Step 3: Gibberellin A24 <=> Gibberellin A9. Gibberellin A24 <=> Gibberellin A9 + CO2 (R06326, EC 1.14.11.12). Catalysed by gibberellin-44 dioxygenase: 103942611, 103957121, GA20OX2.
Step 4: Gibberellin A9 <=> Gibberellin A4. Gibberellin A9 + 2-Oxoglutarate + Oxygen <=> Gibberellin A4 + Succinate + CO2 (R06336, EC 1.14.11.15). Catalysed by gibberellin 3beta-dioxygenase: 103931802, 103935387, 103946124, 103946216, 103962027, 103963016, 103966091.
Step 5: New starting compound: Gibberellin A53 <=> Gibberellin A44 diacid. Gibberellin A53 + 2-Oxoglutarate + Oxygen <=> Gibberellin A44 diacid + Succinate + CO2 (R05097, EC 1.14.11.12). Catalysed by gibberellin-44 dioxygenase: 103942611, 103957121, GA20OX2.
Step 6: Gibberellin A44 diacid <=> Gibberellin A19. Gibberellin A44 diacid + 2-Oxoglutarate + Oxygen <=> Gibberellin A19 + Succinate + CO2 + H2O (R03806, EC 1.14.11.12). Catalysed by gibberellin-44 dioxygenase: 103942611, 103957121, GA20OX2.
Step 7: Gibberellin A19 <=> Gibberellin A20. Gibberellin A19 + 2 2-Oxoglutarate + 2 Oxygen <=> Gibberellin A20 + 3 CO2 + 2 Succinate + H2O (R03807, EC 1.14.11.12). Catalysed by gibberellin-44 dioxygenase: 103942611, 103957121, GA20OX2.
Step 8: Gibberellin A20 <=> Gibberellin A1. Gibberellin A20 + 2-Oxoglutarate + Oxygen <=> Gibberellin A1 + Succinate + CO2 (R03009, EC 1.14.11.15). Catalysed by gibberellin 3beta-dioxygenase: 103931802, 103935387, 103946124, 103946216, 103962027, 103963016, 103966091.

Reaction sequence 12 (genes listed for only part of it)
Step 1: Campesterol <=> 22alpha-Hydroxy-campesterol. Campesterol + Oxygen + [Reduced NADPH---hemoprotein reductase] <=> 22alpha-Hydroxy-campesterol + [Oxidized NADPH---hemoprotein reductase] + H2O (R07445, EC 1.14.14.178). Catalysed by steroid 22S-hydroxylase: 103941521, 103960819; steroid 22S-hydroxylase: 103951781.
Step 2: 22alpha-Hydroxy-campesterol <=> (22S)-22-Hydroxycampest-4-en-3-one. 22alpha-Hydroxy-campesterol + [Reduced NADPH---hemoprotein reductase] + Oxygen <=> (22S)-22-Hydroxycampest-4-en-3-one + [Oxidized NADPH---hemoprotein reductase] + 2 H2O (R07446, EC 1.14.19.79). Catalysed by 3beta,22alpha-dihydroxysteroid 3-dehydrogenase: 103936683, 103958600.
Step 3: (22S)-22-Hydroxycampest-4-en-3-one <=> 22alpha-Hydroxy-5alpha-campestan-3-one. (22S)-22-Hydroxycampest-4-en-3-one + NADPH + H+ <=> 22alpha-Hydroxy-5alpha-campestan-3-one + NADP+ (R07447, EC 1.3.1.22). Catalysed by steroid 5-alpha-reductase: 103959591.
Step 4: 22alpha-Hydroxy-5alpha-campestan-3-one <=> 3-Dehydro-6-deoxoteasterone. 22alpha-Hydroxy-5alpha-campestan-3-one + [Reduced NADPH---hemoprotein reductase] + Oxygen <=> 3-Dehydro-6-deoxoteasterone + [Oxidized NADPH---hemoprotein reductase] + H2O (R07791, EC 1.14.14.147). Catalysed by 3-epi-6-deoxocathasterone 23-monooxygenase: 103934102, 103957186.
Step 5: 3-Dehydro-6-deoxoteasterone => 6-Deoxotyphasterol. Reaction R07473. No gene is listed for this step.
Step 6: 6-Deoxotyphasterol <=> 6-Deoxocastasterone. 6-Deoxotyphasterol + NADPH + H+ + Oxygen <=> 6-Deoxocastasterone + NADP+ + H2O (R07474, EC 1.14.-.-). Catalysed by typhasterol/6-deoxotyphasterol 2alpha-hydroxylase: 103933778, 103964280.
Step 7: 6-Deoxocastasterone <=> 6alpha-Hydroxycastasterone. 6-Deoxocastasterone + Oxygen + [Reduced NADPH---hemoprotein reductase] <=> 6alpha-Hydroxycastasterone + H2O + [Oxidized NADPH---hemoprotein reductase] (R07450, EC 1.14.14.179). Catalysed by brassinosteroid 6-oxygenase: 103926586, 103962743.
Step 8: 6alpha-Hydroxycastasterone <=> Castasterone. 6alpha-Hydroxycastasterone + Oxygen + [Reduced NADPH---hemoprotein reductase] <=> Castasterone + 2 H2O + [Oxidized NADPH---hemoprotein reductase] (R07451, EC 1.14.14.179). Catalysed by brassinosteroid 6-oxygenase: 103926586, 103962743.

Reaction sequence 13
Step 1: Chorismate <=> Anthranilate. Chorismate + Ammonia <=> Anthranilate + Pyruvate + H2O (R00985, EC 4.1.3.27). Catalysed by anthranilate synthase component I: 103936533, 103942329, 103960762, 103960774, 103963209; anthranilate synthase component II: 103943110. Alternatively: Chorismate + L-Glutamine <=> Anthranilate + Pyruvate + L-Glutamate (R00986, EC 4.1.3.27). Catalysed by anthranilate synthase component I: 103936533, 103942329, 103960762, 103960774, 103963209; anthranilate synthase component II: 103943110.
Step 2: Anthranilate <=> N-(5-Phospho-D-ribosyl)anthranilate. N-(5-Phospho-D-ribosyl)anthranilate + Diphosphate <=> Anthranilate + 5-Phospho-alpha-D-ribose 1-diphosphate (R01073, EC 2.4.2.18). Catalysed by anthranilate phosphoribosyltransferase: 103953000.
Step 3: N-(5-Phospho-D-ribosyl)anthranilate <=> 1-(2-Carboxyphenylamino)-1-deoxy-D-ribulose 5-phosphate (R03509, EC 5.3.1.24). Catalysed by phosphoribosylanthranilate isomerase: 103937529, 103958618.
Step 4: 1-(2-Carboxyphenylamino)-1-deoxy-D-ribulose 5-phosphate <=> Indoleglycerol phosphate. 1-(2-Carboxyphenylamino)-1-deoxy-D-ribulose 5-phosphate <=> Indoleglycerol phosphate + CO2 + H2O (R03508, EC 4.1.1.48). Catalysed by indole-3-glycerol phosphate synthase: 103951802.
Step 5: Indoleglycerol phosphate <=> L-Tryptophan. L-Serine + Indoleglycerol phosphate <=> L-Tryptophan + D-Glyceraldehyde 3-phosphate + H2O (R02722, EC 4.2.1.20). Catalysed by tryptophan synthase alpha chain: 103937467, 103937468, 103945989, 103957327; tryptophan synthase beta chain: 103926753, 103934558, 103948784; tryptophan synthase beta chain: 103960303, 103962689.

Reaction sequence 14
Step 1: Acetyl-CoA + Oxaloacetate <=> Citrate. Citrate + CoA <=> Acetyl-CoA + H2O + Oxaloacetate (R00351, EC 2.3.3.1). Catalysed by citrate synthase: 103931748, 103941528, 103945808, 103954922.
Step 2: Citrate <=> cis-Aconitate. Citrate <=> cis-Aconitate + H2O (R01325, EC 4.2.1.3). Catalysed by aconitate hydratase: 103929578, 103936700, 103944536, 103951452, 103953436.
Step 3: cis-Aconitate <=> Isocitrate. Isocitrate <=> cis-Aconitate + H2O (R01900, EC 4.2.1.3). Catalysed by aconitate hydratase: 103929578, 103936700, 103944536, 103951452, 103953436.
Step 4: Isocitrate <=> Glyoxylate. Isocitrate <=> Succinate + Glyoxylate (R00479, EC 4.1.3.1). Catalysed by isocitrate/methylisocitrate lyase: 103934238, 103944520.
Step 5: Acetyl-CoA + Glyoxylate <=> (S)-Malate. (S)-Malate + CoA <=> Acetyl-CoA + H2O + Glyoxylate (R00472, EC 2.3.3.9). Catalysed by malate synthase: 103929130.
Step 6: (S)-Malate <=> Oxaloacetate. (S)-Malate + NAD+ <=> Oxaloacetate + NADH + H+ (R00342, EC 1.1.1.37). Catalysed by malate dehydrogenase: 103927773, 103931821, 103932290, 103932637, 103953311; malate dehydrogenase: 103927940, 103931443, 103932398, 103958712, 103964654, 103967046, 103967049.

Reaction sequence 15
Step 1: L-Aspartate <=> 4-Phospho-L-aspartate. Reaction R00480 (103950412, 103966587, 103956555), as in step 1 of reaction sequence 8.
Step 2: 4-Phospho-L-aspartate <=> L-Aspartate 4-semialdehyde. Reaction R02291 (103943087, 103947185), as in step 2 of reaction sequence 8.

Name of this pathway: Biosynthesis of secondary metabolites - Pyrus x bretschneideri (Chinese white pear)
KEGG pathway pxb01110
Class: Pathway map
